Styrene degradation in Sulfolobus acidocaldarius (strain ATCC 33909 / DSM 639 / JCM 8929 / NBRC 15157 / NCIMB 11770)
Subsystem of Path2Models BMID000000141484, a genome-scale metabolic model of Sulfolobus acidocaldarius (strain ATCC 33909 / DSM 639 / JCM 8929 / NBRC 15157 / NCIMB 11770). It holds 3 reactions and 5 genes.
The model assigns no subsystems; reactions are grouped by the KEGG pathway of their KEGG reaction, so a group may be only a fragment of its pathway. Arrows are two-way because the pipeline did not curate directions.

- acetate + acryloyl-CoA(4-) <=> acrylate + acetyl-CoA(4-) in the intracellular. R05509 (EC 2.8.3.12), encoded by SACI_RS01790 [Saci_0366] or SACI_RS01795 [Saci_0367].
- H(+) + 2-Hydroxy-6-oxoocta-2,4,7-trienoate <=> dioxygen + 3-Vinylcatechol in the intracellular. R05404 (EC 1.13.11.2), encoded by hpaD [Saci_2295].
- H2O + 4-fumarylacetoacetate(2-) <=> H(+) + acetoacetate + fumarate(2-) in the intracellular. 4-fumarylacetoacetate fumarylhydrolase (EC 3.7.1.2), encoded by MetaCyc_GH9J_1736_MONOMER or MetaCyc_GH9J_2108_MONOMER.

Genes: SACI_RS01790, SACI_RS01795, hpaD, MetaCyc_GH9J_1736_MONOMER, MetaCyc_GH9J_2108_MONOMER